Parabacteroides_sp__ASF519_SEED_model (gregmedlock/bagm): Arginine and proline metabolism
Organism: Parabacteroides sp. ASF519
20 reactions and 18 genes.
The model file names no subsystems; reactions are grouped by the subsystem or pathway that their identifiers have in BiGG, VMH, KEGG or MetaCyc, so a group may be only a fragment of its pathway.

reaction | equation | compartment | EC | gene rule | PMID
rxn02090_c0: Creatinine iminohydrolase | H2O + H+ + Creatinine ⇌ NH3 + N-Methylhydantoin | cytosol_0 | 3.5.4.1, 3.5.4.21 | fig|1235803.3.peg.2656 | -
rxn01635_c0: 1-Pyrroline-4-hydroxy-2-carboxylate aminohydrolase (decyclizing) | NH3 + 2,5-Dioxopentanoate → H2O + H+ + 1-Pyrroline-4-hydroxy-2-carboxylate | cytosol_0 | 3.5.4.22 | fig|1235803.3.peg.3006 | -
rxn14372_c0: carbamoyl-phosphate:N2-succinyl-L-ornithine carbamoyltransferase | H+ + Carbamoylphosphate + N2-Succinyl-L-ornithine ⇌ Phosphate + N-Succinyl-L-citrulline | cytosol_0 | 2.1.3.11 | fig|1235803.3.peg.885 | -
rxn05127_c0: gamma-glutamyl-gamma aminobutyric acid dehydrogenase | H2O + NADP + gamma-glutamyl-gamma-butyraldehyde → NADPH + 2 H+ + gamma-Glutamyl-GABA | cytosol_0 | 1.2.1.- | fig|1235803.3.peg.1535 | -
rxn00405_c0: L arginine carboxy lyase agmatine forming | L-Arginine + H+ → CO2 + Agmatine | cytosol_0 | 4.1.1.19 | fig|1235803.3.peg.4291 | -
rxn01029_c0: Agmatine iminohydrolase | H2O + Agmatine → NH3 + N-Carbamoylputrescine | cytosol_0 | 3.5.3.12 | fig|1235803.3.peg.4004 | -
rxn00394_c0: L-Arginine amidinohydrolase | H2O + L-Arginine → Ornithine + Urea | cytosol_0 | 3.5.3.1 | fig|1235803.3.peg.439 or fig|1235803.3.peg.2417 | -
rxn00470_c0: L ornithine carboxy lyase putrescine forming | Ornithine + H+ → CO2 + Putrescine | cytosol_0 | 4.1.1.17 | fig|1235803.3.peg.3552 | -
rxn00469_c0: N2-Acetyl-L-ornithine amidohydrolase | H2O + N-Acetylornithine ⇌ Acetate + Ornithine | cytosol_0 | 3.5.1.14, 3.5.1.16 | fig|1235803.3.peg.1949 | -
rxn01461_c0: L Arginine 4 aminobutanoate amidinotransferase | L-Arginine + GABA ⇌ Ornithine + 4-Guanidinobutanoate | cytosol_0 | 2.1.4.1 | fig|1235803.3.peg.2517 | -
rxn00467_c0: L-Ornithine:2-oxo-acid aminotransferase | 2-Oxoglutarate + Ornithine ⇌ L-Glutamate + L-Glutamate5-semialdehyde | cytosol_0 | 2.6.1.13 | fig|1235803.3.peg.2416 | -
rxn00179_c0: ATP:L-glutamate 5-phosphotransferase | ATP + L-Glutamate ⇌ ADP + L-Glutamyl 5-phosphate | cytosol_0 | 2.7.2.11 | fig|1235803.3.peg.883 | -
rxn02373_c0: L glutamate 5 semialdehyde NADP plus 5 oxidoreductase phosphorylating | NADPH + H+ + L-Glutamyl 5-phosphate → NADP + Phosphate + L-Glutamate5-semialdehyde | cytosol_0 | 1.2.1.41 | fig|1235803.3.peg.884 | -
rxn02374_c0: L-glutamate 5-semialdehyde dehydratase (spontaneous) | L-Glutamate5-semialdehyde → H2O + H+ + 1-Pyrroline-5-carboxylate | cytosol_0 | - | unknown gene | -
rxn00931_c0: L-Proline:NADP+ 5-oxidoreductase | NADP + L-Proline ⇌ NADPH + 2 H+ + 1-Pyrroline-5-carboxylate | cytosol_0 | 1.5.1.2 | fig|1235803.3.peg.673 | -
rxn00929_c0: L-Proline:NAD+ 5-oxidoreductase | NAD + L-Proline ⇌ NADH + 2 H+ + 1-Pyrroline-5-carboxylate | cytosol_0 | 1.5.1.2 | fig|1235803.3.peg.673 | -
rxn00183_c0: L-Glutamate 5-semialdehyde:NAD+ oxidoreductase | H2O + NAD + L-Glutamate5-semialdehyde → NADH + L-Glutamate + 2 H+ | cytosol_0 | 1.2.1.88, 1.5.1.12 | fig|1235803.3.peg.677 | -
rxn05012_c0: carbamoyl-phosphate:N2-acetyl-L-ornithine carbamoyltransferase | Carbamoylphosphate + N-Acetylornithine → Phosphate + H+ + N-Acetyl-L-citrulline | cytosol_0 | 2.1.3.9 | fig|1235803.3.peg.4100 | -
rxn01851_c0: 4-aminobutanal:NAD+ 1-oxidoreductase | H2O + NAD + 4-Aminobutanal → NADH + 2 H+ + GABA | cytosol_0 | 1.2.1.-, 1.2.1.19, 1.2.1.3 | fig|1235803.3.peg.1535 or fig|1235803.3.peg.5231 | -
rxn05126_c0: rxn05126 | H2O + NAD + gamma-glutamyl-gamma-butyraldehyde → NADH + 2 H+ + gamma-Glutamyl-GABA | cytosol_0 | 1.2.1.- | fig|1235803.3.peg.1535 | -